Fatty acid biosynthesis in Streptococcus sp. DD12
Subsystem of 1777880.0 (lanl/friendlyNets), a genome-scale metabolic model of Streptococcus sp. DD12. It holds 27 reactions and 9 genes.
The model file names no subsystems; reactions are grouped by the subsystem or pathway that their identifiers have in BiGG, VMH, KEGG or MetaCyc, so a group may be only a fragment of its pathway.

- (R)-3-Hydroxyoctanoyl-[acyl-carrier protein] <=> (2E)-Octenoyl-[acp] + H2O in the cytosol. (3R)-3-Hydroxybutanoyl-[acyl-carrier-protein] hydro-lyase (EC 2.3.1.85, 2.3.1.86, 4.2.1.58), encoded by WP_066916469.1.
- (R)-3-Hydroxybutanoyl-[acyl-carrier protein] <=> But-2-enoyl-[acyl-carrier protein] + H2O in the cytosol. (3R)-3-Hydroxybutanoyl-[acyl-carrier-protein] hydro-lyase (EC 4.2.1.58), encoded by WP_066916469.1.
- HMA <=> (2E)-Tetradecenoyl-[acp] + H2O in the cytosol. (3R)-3-Hydroxypalmitoyl-[acyl-carrier-protein] hydro-lyase (EC 2.3.1.85, 2.3.1.86, 4.2.1.59), encoded by WP_066916469.1.
- R-3-hydroxypalmitoyl-acyl-carrierprotein- + NADP <=> 3-oxohexadecanoyl-acp + NADPH in the cytosol. (3R)-3-Hydroxypalmitoyl-[acyl-carrier-protein]:NADP+ oxidoreductase (EC 1.1.1.100, 2.3.1.85, 2.3.1.86), encoded by WP_066916463.1.
- H2O + Dodecanoyl-ACP => ddca + H+ + ACP in the cytosol. Dodecanoyl-[acyl-carrier-protein] hydrolase (EC 3.1.2.14, 3.1.2.21), encoded by WP_066914067.1.
- H+ + Malonyl-CoA + ACP <=> CoA + Malonyl-acyl-carrierprotein- in the cytosol. Malonyl-CoA:[acyl-carrier-protein] S-malonyltransferase (EC 2.3.1.39, 2.3.1.85, 2.3.1.86), encoded by WP_066916461.1 or WP_066916457.1.
- Butyryl-ACP + Malonyl-acyl-carrierprotein- => 3-Oxohexanoyl-[acp] + CO2 + ACP in the cytosol. butyryl-[acyl-carrier protein]:malonyl-[acyl-carrier-protein] C-acyltransferase (decarboxylating) (EC 2.3.1.179, 2.3.1.180, 2.3.1.41), encoded by WP_066916465.1.
- D-3-Hydroxyhexanoyl-[acp] + NADP <=> NADPH + 3-Oxohexanoyl-[acp] in the cytosol. (3R)-3-Hydroxyhexanoyl-[acyl-carrier-protein]:NADP+ oxidoreductase (EC 1.1.1.100, 2.3.1.85, 2.3.1.86), encoded by WP_066916463.1.
- Acetyl-CoA + ACP <=> CoA + Acetyl-ACP in the cytosol. acetyl-CoA:[acyl-carrier-protein] S-acetyltransferase (EC 2.3.1.179, 2.3.1.180, 2.3.1.38), encoded by WP_066916457.1.
- Acetyl-ACP + Malonyl-acyl-carrierprotein- => CO2 + Acetoacetyl-ACP + ACP in the cytosol. Acyl-[acyl-carrier-protein]:malonyl-[acyl-carrier-protein] C-acyltransferase (decarboxylating) (EC 2.3.1.179, 2.3.1.180, 2.3.1.41), encoded by WP_066916465.1.
- NADP + (R)-3-Hydroxybutanoyl-[acyl-carrier protein] <=> NADPH + Acetoacetyl-ACP in the cytosol. (3R)-3-Hydroxybutanoyl-[acyl-carrier protein]:NADP+ oxidoreductase (EC 1.1.1.100, 2.3.1.85, 2.3.1.86), encoded by WP_066916463.1.
- Hexanoyl-ACP + H+ + Malonyl-acyl-carrierprotein- => 3-oxooctanoyl-acp + CO2 + ACP in the cytosol. hexanoyl-[acyl-carrier protein]:malonyl-[acyl-carrier-protein] C-acyltransferase (decarboxylating) (EC 2.3.1.179, 2.3.1.180, 2.3.1.41), encoded by WP_066916465.1.
- NADP + (R)-3-Hydroxyoctanoyl-[acyl-carrier protein] <=> NADPH + H+ + 3-oxooctanoyl-acp in the cytosol. (3R)-3-Hydroxyoctanoyl-[acyl-carrier-protein]:NADP+ oxidoreductase (EC 1.1.1.100, 2.3.1.85, 2.3.1.86), encoded by WP_066916463.1.
- Acetyl-CoA + Malonyl-acyl-carrierprotein- => Acetoacetyl-ACP + CoA + CO2 in the cytosol. FabH (EC 2.3.1.180), encoded by WP_066916455.1.
- Decanoyl-ACP + Malonyl-acyl-carrierprotein- => 3-oxododecanoyl-acp + CO2 + ACP in the cytosol. Decanoyl-[acyl-carrier protein]:malonyl-[acyl-carrier-protein] C-acyltransferase (decarboxylating) (EC 2.3.1.179, 2.3.1.180, 2.3.1.41), encoded by WP_066916465.1.
- D-3-Hydroxydodecanoyl-[acp] + NADP <=> NADPH + 3-oxododecanoyl-acp in the cytosol. (3R)-3-Hydroxydodecanoyl-[acyl-carrier-protein]:NADP+ oxidoreductase (EC 1.1.1.100, 2.3.1.85, 2.3.1.86), encoded by WP_066916463.1.
- Dodecanoyl-ACP + Malonyl-acyl-carrierprotein- => 3-oxotetradecanoyl-acp + CO2 + ACP in the cytosol. dodecanoyl-[acyl-carrier-protein]:malonyl-[acyl-carrier-protein] C-acyltransferase (decarboxylating) (EC 2.3.1.179, 2.3.1.180, 2.3.1.41), encoded by WP_066916465.1.
- NADP + HMA <=> NADPH + 3-oxotetradecanoyl-acp in the cytosol. (3R)-3-Hydroxytetradecanoyl-[acyl-carrier-protein]:NADP+ oxidoreductase (EC 1.1.1.100, 2.3.1.85, 2.3.1.86), encoded by WP_066916463.1.
- Myristoyl-ACP + Malonyl-acyl-carrierprotein- => CO2 + 3-oxohexadecanoyl-acp + ACP in the cytosol. Tetradecanoyl-[acyl-carrier protein]:malonyl-[acyl-carrier-protein] C-acyltransferase (decarboxylating) (EC 2.3.1.179, 2.3.1.180, 2.3.1.41), encoded by WP_066916465.1.
- Octanoyl-ACP + Malonyl-acyl-carrierprotein- => CO2 + 3-oxodecanoyl-acp + ACP in the cytosol. Octanoyl-[acyl-carrier protein]:malonyl-[acyl-carrier-protein] C-acyltransferase (decarboxylating) (EC 2.3.1.179, 2.3.1.180, 2.3.1.41), encoded by WP_066916465.1.
- (R)-3-Hydroxydecanoyl-[acyl-carrier protein] + NADP <=> 3-oxodecanoyl-acp + NADPH + H+ in the cytosol. (3R)-3-Hydroxydecanoyl-[acyl-carrier-protein]:NADP+ oxidoreductase (EC 1.1.1.100, 2.3.1.85, 2.3.1.86), encoded by WP_066916463.1.
- hexadecanoyl-acp + H2O => Palmitate + ACP in the cytosol. Oleoyl-[acyl-carrier-protein] hydrolase (EC 2.3.1.85, 3.1.2.14), encoded by WP_066914067.1.
- Octanoyl-ACP + H2O => octanoate + H+ + ACP in the cytosol. fatty-acyl-ACP hydrolase (EC 3.1.2.-, 3.1.2.14), encoded by WP_066914067.1.
- D-3-Hydroxyhexanoyl-[acp] <=> (2E)-Hexenoyl-[acp] + H2O in the cytosol. (3R)-3-Hydroxybutanoyl-[acyl-carrier-protein] hydro-lyase (EC 2.3.1.85, 2.3.1.86, 4.2.1.58), encoded by WP_066916469.1.
- D-3-Hydroxydodecanoyl-[acp] <=> (2E)-Dodecenoyl-[acp] + H2O in the cytosol. (3R)-3-Hydroxybutanoyl-[acyl-carrier-protein] hydro-lyase (EC 2.3.1.85, 2.3.1.86, 4.2.1.58), encoded by WP_066916469.1.
- ATP + Acetyl-CoA + H2CO3 => ADP + Phosphate + H+ + Malonyl-CoA in the cytosol. Acetyl-CoA:carbon-dioxide ligase (ADP-forming) (EC 6.4.1.2), encoded by WP_066916475.1 or WP_066916473.1.
- H2O + Decanoyl-ACP => Decanoate + H+ + ACP in the cytosol. fatty-acyl-ACP hydrolase (EC 3.1.2.-, 3.1.2.14), encoded by WP_066914067.1.

Genes: WP_066916469.1, WP_066916465.1, WP_066916455.1, WP_066916463.1, WP_066914067.1, WP_066916461.1, WP_066916457.1, WP_066916475.1, WP_066916473.1